Alginate biosynthesis in an organism or community that the file does not name
Subsystem of SRR9206170.asm1 (Gibbons-Lab/2021_microbiome_course_data), a genome-scale metabolic model of an organism or community that the file does not name. It holds 4 reactions and 2 genes.
The model file names no subsystems; reactions are grouped by the subsystem or pathway that their identifiers have in BiGG, VMH, KEGG or MetaCyc, so a group may be only a fragment of its pathway.

1. GDP mannose 6 dehydrogenase
   GDP-D-mannose + H2O + 2 NAD+ → GDP D mannuronate + 3 H+ + 2 NADH  (cytosol)
   Genes: k141_387_7

2. Prealginate biosynthesis from KT2440
   5 GDP D mannuronate [cytosol] + H2O [cytosol] → 5 GDP [cytosol] + 5 H+ [periplasm] + Prealginate KT2440 beta 1 4 linked copolymers of beta D mannuronic acid 5 units [periplasm]

3. O Acetylation of Alginate  5 units   acetyl coa dependent
   5 Acetyl-CoA [cytosol] + Prealginate KT2440 beta 1 4 linked copolymers of beta D mannuronic acid 5 units [periplasm] → Alginate 5 units of D mannuronate completelly acetylated [periplasm] + 5 CoA [cytosol]
   Genes: k141_164_34

4. Alginate secretion  AlgE dependent
   Alginate 5 units of D mannuronate completelly acetylated [periplasm] → Alginate 5 units of D mannuronate completelly acetylated [extracellular space]